output_orthofinder_from_UTI89 (PaulineGHG/aucomana): 4-amino-2-methyl-5-diphosphomethylpyrimidine biosynthesis II
Organism: an organism or community that the file does not name
5 reactions and 5 genes.

1. pyridoxamine kinase
   ATP + pyridoxine -> H+ + ADP + pyridoxine 5'-phosphate  (cytosol)
   Genes: (SF1661) or (SF2473)

2. pyridoxamine 5'-phosphate oxidase
   dioxygen + pyridoxine 5'-phosphate -> hydrogen peroxide + pyridoxal 5'-phosphate  (cytosol)
   Genes: SF1663

3. amidophosphoribosyltransferase = PRPP amidotransferase
   5-phospho-β-D-ribosylamine + L-glutamate + diphosphate <-> 5-phospho-α-D-ribose 1-diphosphate + L-glutamine + H2O  (cytosol)
   Genes: SF2388

4. pyridoxamine kinase
   pyridoxal + ATP -> pyridoxal 5'-phosphate + H+ + ADP  (cytosol)
   Genes: (SF1661) or (SF2473)

5. phosphomethylpyrimidine kinase
   4-amino-2-methyl-5-(phosphooxymethyl)pyrimidine + ATP -> 4-amino-2-methyl-5-(diphosphooxymethyl)pyrimidine + ADP  (cytosol)
   Genes: SF2165

Genes: SF1661, SF2473, SF1663, SF2388, SF2165